Path2Models BMID000000142574: Arginine and proline metabolism
Organism: Alistipes finegoldii (strain DSM 17242 / JCM 16770 / AHN 2437 / CCUG 46020 / CIP 107999)
30 reactions and 23 genes.
The model assigns no subsystems; reactions are grouped by the KEGG pathway of their KEGG reaction, so a group may be only a fragment of its pathway. Arrows are two-way because the pipeline did not curate directions.

reaction | equation | compartment | EC | gene rule | PMID
MNXR782_i: 2-(Nomega-L-arginino)succinate arginine-lyase (fumarate-forming) | L-argininium(1+) + fumarate(2-) <=> (N(omega)-L-arginino)succinate(1-) | intracellular | 4.3.2.1 | Alfi_1677 | -
MNXR783_i: L-Citrulline:L-aspartate ligase (AMP-forming) | H(+) + diphosphate(3-) + AMP + (N(omega)-L-arginino)succinate(1-) <=> L-citrulline zwitterion + ATP + L-aspartate(1-) | intracellular | 6.3.4.5 | Alfi_1683 | -
MNXR8886_i: N-acetyl-L-citrulline amidohydrolase | H2O + N-acetyl-L-citrullinate <=> L-citrulline zwitterion + acetate | intracellular | 3.5.1.16, 3.5.1.- | Alfi_1678 | -
MNXR437_i: N2-Acetyl-L-ornithine amidohydrolase | H2O + N(2)-acetyl-L-ornithine zwitterion <=> L-ornithinium(1+) + acetate | intracellular | 3.5.1.14, 3.5.1.16 | Alfi_1678 | -
MNXR33559_i: N2-Acetyl-L-ornithine:L-glutamate N-acetyltransferase | L-ornithinium(1+) + N-acetyl-L-glutamate(2-) <=> N(2)-acetyl-L-ornithine zwitterion + L-glutamate | intracellular | 2.3.1.35 | Alfi_1678 | -
MNXR33333_i: L-Glutamate:NADP+ oxidoreductase (deaminating) | H2O + NADP(+) + L-glutamate <=> H(+) + NH4(+) + 2-oxoglutarate + NADPH | intracellular | 1.4.1.13, 1.4.1.2, 1.4.1.3, 1.4.1.4 | Alfi_1986 or Alfi_2346 or Alfi_0861 or Alfi_2055 | -
MNXR59766_i: L-erythro-4-hydroxyglutamate:2-oxoglutarate aminotransferase | 2-oxoglutarate + 4-hydroxy-L-glutamate(1-) <=> L-glutamate + D-4-hydroxy-2-oxoglutarate | intracellular | 2.6.1.1, 2.6.1.23 | Alfi_2055 | -
MNXR56317_i: D-4-Hydroxy-2-oxoglutarate glyoxylate-lyase | pyruvate + glyoxylate <=> D-4-hydroxy-2-oxoglutarate | intracellular | 4.1.1.3, 4.1.2.14, 4.1.3.16 | Alfi_2937 | -
MNXR59767_i: D-Aspartate:2-oxoglutarate aminotransferase | 4-hydroxy-L-glutamate(1-) + oxaloacetate <=> D-4-hydroxy-2-oxoglutarate + D-aspartate(1-) | intracellular | 2.6.1.21 | Alfi_2055 | -
MNXR32767_i: L-Glutamate:ammonia ligase (ADP-forming) | H(+) + L-glutamine zwitterion + ADP + phosphate <=> NH4(+) + ATP + L-glutamate | intracellular | 6.3.1.2 | Alfi_2391 or Alfi_2901 | -
MNXR32746_i: L-Glutamine amidohydrolase | H2O + L-glutamine zwitterion <=> NH4(+) + L-glutamate | intracellular | 1.4.1.13, 1.4.7.1, 3.5.1.2, 3.5.1.38, 4.3.3.6, 6.3.5.4, 6.3.5.5 | Alfi_2901 or Alfi_2391 | -
MNXR32778_i: ATP:L-glutamate 5-phosphotransferase | ATP + L-glutamate <=> L-gamma-glutamyl phosphate(2-) + ADP | intracellular | 2.7.2.11 | Alfi_0118 | -
MNXR2454_i: L-glutamate-5-semialdehyde:NADP+ 5-oxidoreductase (phosphorylating) | H(+) + L-gamma-glutamyl phosphate(2-) + NADPH <=> L-glutamic 5-semialdehyde zwitterion + NADP(+) + phosphate | intracellular | 1.2.1.41 | Alfi_0119 | -
MNXR571_i: N-acetyl-L-glutamate-5-semialdehyde:NADP+ 5-oxidoreductase (phosphrylating) | H(+) + N-acetyl-L-gamma-glutamyl phosphate(3-) + NADPH <=> 2-acetamido-5-oxopentanoate + NADP(+) + phosphate | intracellular | 1.2.1.38 | Alfi_1682 | -
MNXR55820_i: L-Proline:NADP+ 5-oxidoreductase | 2 H(+) + (S)-1-pyrroline-5-carboxylate + NADPH <=> L-proline + NADP(+) | intracellular | 1.5.1.2 | Alfi_3287 | -
MNXR3012_i: trans-4-Hydroxy-L-proline:NADP+ 5-oxidoreductase | H(+) + H(+) + NADPH + 1-pyrroline-3-hydroxy-5-carboxylate <=> NADP(+) + trans-4-hydroxy-L-proline zwitterion | intracellular | 1.5.1.12, 1.5.1.2 | Alfi_3287 | -
MNXR3011_i: trans-4-Hydroxy-L-proline:NAD+ 5-oxidoreductase | H(+) + H(+) + NADH(2-) + 1-pyrroline-3-hydroxy-5-carboxylate <=> NAD(+) + trans-4-hydroxy-L-proline zwitterion | intracellular | 1.5.1.12, 1.5.1.2 | Alfi_3287 | -
MNXR59472_i: trans-4-Hydroxy-L-proline:(acceptor) oxidoreductase | H(+) + FADH2 + 1-pyrroline-3-hydroxy-5-carboxylate <=> trans-4-hydroxy-L-proline zwitterion + FAD | intracellular | 1.5.-.-, 1.5.1.12, 1.5.99.8 | Alfi_3287 | -
MNXR4062_i: L-Proline:NAD+ 5-oxidoreductase | H(+) + H(+) + NADH(2-) + (S)-1-pyrroline-5-carboxylate <=> L-proline + NAD(+) | intracellular | 1.5.1.2, 1.5.99.8 | Alfi_3287 | -
MNXR32818_i: L-glutamate:NAD+ oxidoreductase (deaminating) | H2O + NAD(+) + L-glutamate <=> H(+) + NADH(2-) + NH4(+) + 2-oxoglutarate | intracellular | 1.4.1.2, 1.4.1.3, 1.4.1.4 | Alfi_1986 or Alfi_2346 or Alfi_0861 or Alfi_2055 | -
MNXR5297_i: Urea amidohydrolase | 2 H(+) + urea + H2O <=> CO(2) + 2 NH4(+) | intracellular | 3.5.1.5 | Alfi_1061 or Alfi_1062 or Alfi_1063 | -
MNXR778_i: L-arginine carboxy-lyase (agmatine-forming) | H(+) + L-argininium(1+) <=> CO(2) + agmatinium(2+) | intracellular | 4.1.1.19 | Alfi_2829 | -
MNXR558_i: Agmatine amidinohydrolase | H2O + agmatinium(2+) <=> urea + putrescine | intracellular | 3.5.3.11 | Alfi_2027 | -
MNXR4515_i: acetyl-CoA:putrescine N-acetyltransferase | H(+) + N-acetylputrescinium + CoA <=> putrescine + acetyl-CoA(4-) | intracellular | 2.3.1.57 | Alfi_2556 | -
MNXR6538_i: N-Acetylputrescine acetylhydrolase | putrescine + acetate <=> N-acetylputrescinium + H2O | intracellular | 3.5.1.62 | Alfi_2556 | -
MNXR61034_i: carboxyspermidine carboxy-lyase (spermidine-forming) | H(+) + carboxyspermidine <=> spermidine(3+) + CO(2) | intracellular | 4.1.1.-, 4.1.1.96 | Alfi_3016 | -
MNXR61035_i: carboxynorspermidine carboxy-lyase (norspermidine-forming) | H(+) + carboxynorspermidine <=> CO(2) + bis(3-azaniumylpropyl)azanium | intracellular | 4.1.1.-, 4.1.1.96 | Alfi_3016 | -
MNXR56693_i: L-proline:(acceptor) oxidoreductase | H(+) + AH2 + (S)-1-pyrroline-5-carboxylate <=> L-proline + an oxidized electron acceptor | intracellular | 1.5.99.8 | Alfi_3287 | -
MNXR382_i: ATP:N-acetyl-L-glutamate 5-phosphotransferase | ATP + N-acetyl-L-glutamate(2-) <=> N-acetyl-L-gamma-glutamyl phosphate(3-) + ADP | intracellular | 2.7.2.8 | Alfi_1679 | -
MNXR8898_i: carbamoyl-phosphate:N2-succinyl-L-ornithine carbamoyltransferase | H(+) + N(2)-(3-carboxylatopropionyl)-L-citrullinate + phosphate <=> N(2)-succinyl-L-ornithinate(1-) + carbamoyl phosphate(2-) | intracellular | 2.1.3.11 | Alfi_1680 | -

Genes: Alfi_1061, Alfi_1062, Alfi_1063, Alfi_1683, Alfi_1677, Alfi_1986, Alfi_2346, Alfi_0861, Alfi_2055, Alfi_2391, Alfi_2901, Alfi_1679, Alfi_1682, Alfi_1678, Alfi_3287, Alfi_2937, Alfi_2829, Alfi_2027, Alfi_0118, Alfi_0119, Alfi_2556, Alfi_3016, Alfi_1680